One subsystem of AGORA2 Salmonella enterica subsp enterica serovar Typhimurium str D23580, a genome-scale metabolic model of Salmonella enterica subsp enterica serovar Typhimurium str D23580, version 2.01: 13 reactions and 14 genes.

reaction | equation | compartment | EC | gene rule | PMID
adenylsuccinate lyase | N6-(1,2-Dicarboxyethyl)-AMP ⇌ AMP + Fumarate | cytosol | 4.3.2.2 | (WP_000423763.1 or STMMW_RS06375) or (WP_000423763.1 or STMMW_RS06375) | -
adenylosuccinate lyase | (S)-2-[5-Amino-1-(5-phospho-D-ribosyl)imidazole-4-carboxamido]succinate ⇌ 5-Amino-1-(5-Phospho-D-ribosyl)imidazole-4-carboxamide + Fumarate | cytosol | 4.3.2.2 | (WP_000423763.1 or STMMW_RS06375) or (STMMW_RS06375 or WP_000423763.1) | -
Phosphoribosylaminoimidazolecarboxamide Formyltransferase | 10-Formyltetrahydrofolate + 5-Amino-1-(5-Phospho-D-ribosyl)imidazole-4-carboxamide ⇌ 5-Formamido-1-(5-phospho-D-ribosyl)imidazole-4-carboxamide + 5,6,7,8-Tetrahydrofolate | cytosol | 2.1.2.3 | 568708.3.4406_12.peg | -
IMP Cyclohydrolase | H2O + IMP ⇌ 5-Formamido-1-(5-phospho-D-ribosyl)imidazole-4-carboxamide | cytosol | 2.1.2.3, 3.5.4.10 | 568708.3.4406_12.peg | -
Glutamine Phosphoribosyldiphosphate Amidotransferase | L-glutamine + H2O + 5-Phospho-alpha-D-ribose 1-diphosphate → L-glutamate + Diphosphate + 5-Phospho-beta-D-ribosylamine | cytosol | 2.4.2.14 | 568708.3.2524.peg | -
phosphoribosylglycinamide synthetase | ATP + Glycine + 5-Phospho-beta-D-ribosylamine → ADP + N1-(5-Phospho-D-ribosyl)glycinamide + H+ + phosphate | cytosol | 6.3.4.13 | 568708.3.4405.peg | -
phosphoribosylglycinamide formyltransferase, irreversible | 10-Formyltetrahydrofolate + N1-(5-Phospho-D-ribosyl)glycinamide → N2-Formyl-N1-(5-phospho-D-ribosyl)glycinamide + H+ + 5,6,7,8-Tetrahydrofolate | cytosol | 2.1.2.2 | 568708.3.2664_3.peg | -
Phosphoribosylformylglycinamidine Synthase | ATP + N2-Formyl-N1-(5-phospho-D-ribosyl)glycinamide + L-glutamine + H2O → ADP + 2-(Formamido)-N1-(5-phospho-D-ribosyl)acetamidine + L-glutamate + H+ + phosphate | cytosol | 6.3.5.3 | 568708.3.2738_5_6.peg or 568708.3.2738_5_6.peg | -
phosphoribosylaminoimidazole synthase | ATP + 2-(Formamido)-N1-(5-phospho-D-ribosyl)acetamidine → ADP + 5-amino-1-(5-phospho-D-ribosyl)imidazole + 2 H+ + phosphate | cytosol | 6.3.3.1 | 568708.3.2663_8.peg | -
Phosphoribosylaminoimidazole carboxylase | 5-amino-1-(5-phospho-D-ribosyl)imidazole + ATP + Bicarbonate → 5-amino-1-(5-phospho-D-ribosyl)imidazole-4-carboxylate + ADP + H+ + phosphate | cytosol | 4.1.1.21 | 568708.3.608_15.peg or 568708.3.609_22.peg | -
phosphoribosylaminoimidazolesuccinocarboxamide synthase | 5-amino-1-(5-phospho-D-ribosyl)imidazole-4-carboxylate + L-aspartate + ATP → (S)-2-[5-Amino-1-(5-phospho-D-ribosyl)imidazole-4-carboxamido]succinate + ADP + H+ + phosphate | cytosol | 6.3.2.6 | 568708.3.2649_10.peg | -
GAR transformylase-T | ATP + Formate + N1-(5-Phospho-D-ribosyl)glycinamide → ADP + N2-Formyl-N1-(5-phospho-D-ribosyl)glycinamide + H+ + phosphate | cytosol | 2.1.2.- | WP_000173431.1 or STMMW_RS09615 | -
Insosine Kinase | ATP + Inosine → ADP + H+ + IMP | cytosol | 2.7.1.73 | STMMW_RS02800 | -

Subsystem: Purine synthesis